Organism: Mus musculus
Category: Metabolite Pathway / Metabolic

Description:
A triglyceride (TG, triacylglycerol, TAG, or triacylglyceride) is an ester derived from glycerol and three fatty acids. Triglycerides are the main constituents of body fat in humans and other animals, as well as vegetable fat. They are also present in the blood to enable the bidirectional transference of adipose fat and blood glucose from the liver, and are a major component of human skin oils. (Wikipedia) De novo biosynthesis of triglycerides is also known as the phosphatidic acid pathway, and it is mainly associated with the liver and adipose tissue. All membrane-localized enzymes are coloured dark green in the image. First, dihydroxyacetone phosphate (or glycerone phosphate) from glycolysis is used by the cytosolic enzyme glycerol-3-phosphate dehydrogenase [NAD(+)] to synthesize sn-glycerol 3-phosphate. Second, the mitochondrial outer membrane enzyme glycerol-3-phosphate acyltransferase esterifies an acyl-group to the sn-1 position of sn-glycerol 3-phosphate to form 1-acyl-sn-glycerol 3-phosphate (lysophosphatidic acid or LPA). The next three steps are localized to the endoplasmic reticulum membrane. The enzyme 1-acyl-sn-glycerol-3-phosphate acyltransferase converts LPA into phosphatidic acid (1,2-diacyl-sn-glycerol 3-phosphate) by esterifying an acyl-group to the sn-2 position of the glycerol backbone. Next, magnesium-dependent phosphatidate phosphatase catalyzes the conversion of phosphatidic acid into diacylglycerol. Last, the enzyme diacylglycerol O-acyltransferase synthesizes triacylglycerol from diacylglycerol and a fatty acyl-CoA.

Proteins:
Glycerol-3-phosphate dehydrogenase [NAD(+)], cytoplasmic (Gpd1, P13707); Glycerol-3-phosphate dehydrogenase [NAD(+)], cytoplasmic (Gpd1, Q5DTS5); Glycerol-3-phosphate acyltransferase; 1-acyl-sn-glycerol-3-phosphate acyltransferase

Genes in the diagram:
Gpam, Agpat1, Lpin1, Dgat1

Metabolites:
Coenzyme A; DG(21:0/i-22:0/0:0); Dihydroxyacetone phosphate; Glycerol 3-phosphate; Heneicosanoyl-CoA; Hydrogen Ion; Isodocosanoyl-CoA; Isoeicosanoyl-CoA; LysoPA(21:0/0:0); NAD; NADH; PA(21:0/i-22:0); Phosphate; TG(21:0/i-22:0/i-20:0); Water

Reactions among these elements:
1. Dihydroxyacetone phosphate + NADH => Glycerol 3-phosphate + NAD; catalyst: Glycerol-3-phosphate dehydrogenase [NAD(+)], cytoplasmic (Gpd1)
2. Heneicosanoyl-CoA + Glycerol 3-phosphate => Coenzyme A + LysoPA(21:0/0:0); catalyst: Glycerol-3-phosphate acyltransferase (Gpam)
3. LysoPA(21:0/0:0) + Isodocosanoyl-CoA => Coenzyme A + PA(21:0/i-22:0); catalyst: 1-Acyl-sn-glycerol-3-phosphate acyltransferase (Agpat2)
4. PA(21:0/i-22:0) + Water => DG(21:0/i-22:0/0:0) + Phosphate; catalyst: Phosphatidate phosphatase (Lpin1)
5. DG(21:0/i-22:0/0:0) + Isoeicosanoyl-CoA => TG(21:0/i-22:0/i-20:0) + Coenzyme A; catalyst: Diacylglycerol O-acyltransferase

References:
PMID 3027100, PMID 3755721, PMID 3015943, PMID 1721057, PMID 16682971, PMID 16141072, PMID 9299423, PMID 14656967, PMID 15367102, PMID 11792863, PMID 11138012, PMID 9789033

Pathway: De Novo Triacylglycerol Biosynthesis TG(21:0/i-22:0/i-20:0) (SMP0142000)